A KEGG organism pathway
Organism: Paenibacillus sp. JNUCC32 (Prokaryotes > Bacteria > Bacilli > Paenibacillus)
Derived from the reference map by orthology, which does not show that the pathway is active here.
Only part of this genome's gene assignments is listed here.

Reaction sequence 1 (genes listed for only part of it):
1) Acetyl-CoA + Oxaloacetate <=> Citrate. Citrate + CoA <=> Acetyl-CoA + H2O + Oxaloacetate (R00351, EC 2.3.3.5). Catalysed by 2-methylcitrate synthase: citZ (JNUCC32_01325).
2) Citrate <=> cis-Aconitate. Citrate <=> cis-Aconitate + H2O (R01325, EC 4.2.1.3). Catalysed by aconitate hydratase A / 2-methylisocitrate dehydratase: acnA (JNUCC32_20960).
3) cis-Aconitate <=> Isocitrate. Isocitrate <=> cis-Aconitate + H2O (R01900, EC 4.2.1.3). Catalysed by aconitate hydratase A / 2-methylisocitrate dehydratase: acnA.
4) Isocitrate => Glyoxylate. Reaction R00479.
5) Acetyl-CoA + Glyoxylate => (S)-Malate. Reaction R00472 or R00473 then R10612.
6) (S)-Malate <=> Oxaloacetate. (S)-Malate + NAD+ <=> Oxaloacetate + NADH + H+ (R00342, EC 1.1.1.37). Catalysed by malate dehydrogenase: mdh (JNUCC32_01335).

Further reactions:
  2-Phosphoglycolate => Glycolate. 2-Phosphoglycolate + H2O <=> Glycolate + Orthophosphate (R01334, EC 3.1.3.18). Catalysed by phosphoglycolate phosphatase: JNUCC32_14095.
  Hydrogen peroxide => Oxygen. 2 Hydrogen peroxide <=> Oxygen + 2 H2O (R00009, EC 1.11.1.6). Catalysed by catalase: JNUCC32_07665.
  Glycine => Ammonia. Glycine + Tetrahydrofolate + NAD+ <=> 5,10-Methylenetetrahydrofolate + Ammonia + CO2 + NADH + H+ (R01221, EC 1.4.1.27). Catalysed by glycine cleavage system P protein (glycine dehydrogenase) subunit 1: gcvPA (JNUCC32_07630); dihydrolipoyl dehydrogenase: lpdA (JNUCC32_13095), lpdA (JNUCC32_14740); glycine cleavage system T protein (aminomethyltransferase): gcvT (JNUCC32_07635); glycine cleavage system H protein: gcvH (JNUCC32_07640).
  L-Glutamate => L-Glutamine. ATP + L-Glutamate + Ammonia <=> ADP + Orthophosphate + L-Glutamine (R00253, EC 6.3.1.2). Catalysed by glutamine synthetase: glnA (JNUCC32_00565), glnA (JNUCC32_13580).
  Acetate => Acetyl-CoA. ATP + Acetate + CoA <=> AMP + Diphosphate + Acetyl-CoA (R00235, EC 6.2.1.1). Catalysed by acetyl-CoA synthetase: acsA (JNUCC32_15760).
  N-Formylderivatives => Formate. 10-Formyltetrahydrofolate + H2O <=> Formate + Tetrahydrofolate (R00944, EC 3.5.1.10). Catalysed by formyltetrahydrofolate deformylase: purU (JNUCC32_30890).

This pathway is Glyoxylate and dicarboxylate metabolism - Paenibacillus sp. JNUCC32.
KEGG pathway pajn00630
Class: Metabolism > Carbohydrate metabolism
